One subsystem of Shewanella_SEED_model (Waschina/gapseqEval), a genome-scale metabolic model of an organism or community that the file does not name: 16 reactions and 17 genes.
The model file names no subsystems; reactions are grouped by the subsystem or pathway that their identifiers have in BiGG, VMH, KEGG or MetaCyc, so a group may be only a fragment of its pathway.

reaction | equation | compartment | EC | gene rule | PMID
L-Tyrosine:2-oxoglutarate aminotransferase | 2-Oxoglutarate + L-Tyrosine <=> L-Glutamate + p-hydroxyphenylpyruvate | cytosol_0 | 2.6.1.1, 2.6.1.5, 2.6.1.57 | (6666666.524381.peg.2227 or 6666666.524381.peg.2288 or 6666666.524381.peg.2342) or 6666666.524381.peg.2288 or (unknown gene and 6666666.524381.peg.2020) | -
4 Hydroxyphenylpyruvate oxygen oxidoreductase hydroxylating decarboxylating | O2 + p-hydroxyphenylpyruvate <=> CO2 + Homogentisate | cytosol_0 | 1.13.11.27 | 6666666.524381.peg.1913 or 6666666.524381.peg.1913 | -
chorismate pyruvate-lyase (4-hydroxybenzoate-forming) | Chorismate => Pyruvate + 4-Hydroxybenzoate | cytosol_0 | 4.1.3.40 | 6666666.524381.peg.127 | -
solanesyl-diphosphate:4-hydroxybenzoate nonaprenyltransferase | 4-Hydroxybenzoate + Solanesyl diphosphate <=> PPi + H+ + Nonaprenyl-4-hydroxybenzoate | cytosol_0 | 2.5.1.39 | 6666666.524381.peg.452 | -
all trans octaprenyl diphosphate 4 hydroxybenzoate 3 octaprenyltransferase | 4-Hydroxybenzoate + Farnesylfarnesylgeraniol => PPi + H+ + 3-Octaprenyl-4-hydroxybenzoate | cytosol_0 | 2.5.1.-, 2.5.1.39 | 6666666.524381.peg.452 | -
3 octaprenyl 4 hydroxybenzoate carboxy lyase | H+ + 3-Octaprenyl-4-hydroxybenzoate => CO2 + 2-Octaprenylphenol | cytosol_0 | 4.1.1.- | 6666666.524381.peg.492 | -
Chorismate hydroxymutase | Chorismate <=> Isochorismate | cytosol_0 | 5.4.4.2, 5.4.99.6 | 6666666.524381.peg.4591 or 6666666.524381.peg.4591 | -
2 succinyl 5 enolpyruvyl 6 hydroxy 3 cyclohexene 1 carboxylate synthase | 2-Oxoglutarate + H+ + Isochorismate => CO2 + 2-Succinyl-5-enolpyruvyl-6-hydroxy-3-cyclohexene-1-carboxylate | cytosol_0 | 2.2.1.9 | 6666666.524381.peg.4455 | -
2-succinyl-6-hydroxy-2,4-cyclohexadiene-1-carboxylate synthase | 2-Succinyl-5-enolpyruvyl-6-hydroxy-3-cyclohexene-1-carboxylate => Pyruvate + SHCHC | cytosol_0 | 4.2.99.20 | 6666666.524381.peg.4456 | -
1R 6R 6 hydroxy 2 succinylcyclohexa 2 4 diene 1 carboxylate hydrolyase 2 succinylbenzoate forming | SHCHC => H2O + Succinylbenzoate | cytosol_0 | 4.2.1.113 | 6666666.524381.peg.4457 or 6666666.524381.peg.330 | -
O-Succinylbenzoate:CoA ligase (AMP-forming) | ATP + CoA + Succinylbenzoate => PPi + AMP + H+ + Succinylbenzoyl-CoA | cytosol_0 | 6.2.1.26 | 6666666.524381.peg.4458 | -
4 2 carboxyphenyl 4 oxobutanoyl CoA dehydratase cyclizing | H+ + Succinylbenzoyl-CoA => H2O + 1,4-Dihydroxy-2-naphthoyl-CoA | cytosol_0 | 4.1.3.36 | 6666666.524381.peg.4616 or 6666666.524381.peg.1843 | -
S adenosyl L methionine 3 all trans octaprenylbenzene 1 2 diol 2 O methyltransferase | S-Adenosyl-L-methionine + 2-Octaprenyl-6-hydroxyphenol <=> S-Adenosyl-homocysteine + H+ + 2-Octaprenyl-6-methoxyphenol | cytosol_0 | 2.1.1.222 | 6666666.524381.peg.2349 | -
3-demethylubiquinone-9 3-o-methyltransferase | S-Adenosyl-L-methionine + 2-Octaprenyl-3-methyl-5-hydroxy-6-methoxy-1,4-benzoquinone <=> S-Adenosyl-homocysteine + H+ + Ubiquinone-8 | cytosol_0 | 2.1.1.64 | 6666666.524381.peg.2349 | -
rxn03397_c0 | 2-Octaprenyl-6-methoxy-1,4-benzoquinone + S-Adenosyl-L-methionine => H+ + S-Adenosyl-homocysteine + 2-Octaprenyl-3-methyl-6-methoxy-1,4-benzoquinone | cytosol_0 | 2.1.1.201 | unknown gene | -
2 Octaprenyl 3 methyl 6 methoxy 1 4 benzoquinone NADPH2 oxygen oxidoreductase | 2-Octaprenyl-3-methyl-6-methoxy-1,4-benzoquinone + O2 + H+ + NADPH => 2-Octaprenyl-3-methyl-5-hydroxy-6-methoxy-1,4-benzoquinone + NADP + H2O | cytosol_0 | 1.14.13.- | unknown gene | -

Subsystem: Ubiquinone and other terpenoid-quinone biosynthesis